861.5 (emmamglass/PATHGENN): Exchange and demand reactions
Organism: Fusobacterium ulcerans
50 reactions.

Boundary reactions, extracellular, both ways: Pyridoxol; Na+; L-Glutamate; D-Ribose; L-Histidine; Adenosine; Oxaloacetate; Folate; L-Proline; L-Methionine; L-Phenylalanine; Mg; L-Tyrosine; L-Valine; Ca2+; Nicotinamide; Riboflavin; Cl-; Mn2+; D-Fructose; Thiamin; Phosphate; Citrulline; Fe2+; PAN; Co2+; Citrate; L-Tryptophan; Tetrathionate; K+; Orotate; BIOT; L-Leucine; L-Cysteine; H2O; H+; Sulfite; methymenaquinol 7; L-Alanine; L-Arginine; L-Asparagine; L-Aspartate; L-Glutamine; Glycine; L-Isoleucine; L-Lysine; L-Serine; L-Threonine; D-Glucose.

Boundary reactions, cytosol, leaves the system: Biomass.